Pathway: Fatty acid degradation - Rathayibacter toxicus 70137
KEGG pathway rtx00071
Organism: Rathayibacter toxicus 70137 (Prokaryotes > Bacteria > Actinomycetota > Rathayibacter)
Derived from the reference map by orthology, which does not show that the pathway is active here.
Class: Metabolism > Lipid metabolism

## Reactions
- 3-Oxopalmitoyl-CoA <=> Tetradecanoyl-CoA + Acetyl-CoA. Tetradecanoyl-CoA + Acetyl-CoA <=> CoA + 3-Oxopalmitoyl-CoA (R03991, EC 2.3.1.16). Catalysed by acetyl-CoA acyltransferase: TI83_06315.
- 3-Oxotetradecanoyl-CoA <=> Lauroyl-CoA + Acetyl-CoA. Lauroyl-CoA + Acetyl-CoA <=> CoA + 3-Oxotetradecanoyl-CoA (R03858, EC 2.3.1.16). Catalysed by acetyl-CoA acyltransferase: TI83_06315.
- 3-Oxododecanoyl-CoA <=> Decanoyl-CoA + Acetyl-CoA. Decanoyl-CoA + Acetyl-CoA <=> CoA + 3-Oxododecanoyl-CoA (R04742, EC 2.3.1.16). Catalysed by acetyl-CoA acyltransferase: TI83_06315.
- 3-Oxodecanoyl-CoA <=> Octanoyl-CoA + Acetyl-CoA. Octanoyl-CoA + Acetyl-CoA <=> CoA + 3-Oxodecanoyl-CoA (R03778, EC 2.3.1.16). Catalysed by acetyl-CoA acyltransferase: TI83_06315.
- 3-Oxooctanoyl-CoA <=> Hexanoyl-CoA + Acetyl-CoA. Hexanoyl-CoA + Acetyl-CoA <=> CoA + 3-Oxooctanoyl-CoA (R04747, EC 2.3.1.16). Catalysed by acetyl-CoA acyltransferase: TI83_06315.
- 3-Oxohexanoyl-CoA <=> Butanoyl-CoA + Acetyl-CoA. Acetyl-CoA + Butanoyl-CoA <=> CoA + 3-Oxohexanoyl-CoA (R01177, EC 2.3.1.16). Catalysed by acetyl-CoA acyltransferase: TI83_06315.
- Acetoacetyl-CoA <=> Acetyl-CoA. 2 Acetyl-CoA <=> CoA + Acetoacetyl-CoA (R00238, EC 2.3.1.16). Catalysed by acetyl-CoA acyltransferase: TI83_06315.
- Hexadecanoic acid <=> Palmitoyl-CoA. ATP + Hexadecanoic acid + CoA <=> AMP + Palmitoyl-CoA + Diphosphate (R01280, EC 6.2.1.3). Catalysed by long-chain-fatty-acid---CoA ligase: TI83_04920, TI83_05795.
- Glutaryl-CoA => Crotonoyl-CoA. Glutaryl-CoA + FAD <=> FADH2 + Crotonoyl-CoA + CO2 (R02487, EC 1.3.8.6). Catalysed by glutaryl-CoA dehydrogenase: TI83_08770.

## Modules complete in this genome
- beta-Oxidation, acyl-CoA synthesis (M00086)
